Others in Porphyromonas endodontalis ATCC 35406
Subsystem of AGORA 1.03 Porphyromonas endodontalis ATCC 35406, a genome-scale metabolic model of Porphyromonas endodontalis ATCC 35406. It holds 3 reactions and 3 genes.

1. NG,NG-Dimethyl-L-arginine dimethylamidohydrolase
   NG,NG-Dimethyl-L-arginine + H2O <-> L-citrulline + Dimethylamine  (cytosol)
   Genes: g.2242.peg.1631

2. NADPH protein-disulfide oxidoreductase
   NADP+ + Protein dithiol <-> H+ + NADPH + Protein disulfide  (cytosol)
   Genes: g.2242.peg.197

3. Peptide-methionine thioredoxin-disulfide S-oxidoreductase
   H2O + Peptide-L-methionine + Oxidized thioredoxin <-> Peptide-L-methionine (R)-S-oxide + Reduced thioredoxin  (cytosol)
   Genes: g.2242.peg.997